Ubiquinone and other terpenoid-quinone biosynthesis in Mycobacterium tuberculosis H37Rv
Subsystem of Mycobacterium_tuberculosis_H37Rv_SEED_model (yw595/SEED), a genome-scale metabolic model of Mycobacterium tuberculosis H37Rv. It holds 17 reactions and 13 genes.
The model file names no subsystems; reactions are grouped by the subsystem or pathway that their identifiers have in BiGG, VMH, KEGG or MetaCyc, so a group may be only a fragment of its pathway.

1. chorismate pyruvate-lyase (4-hydroxybenzoate-forming) (rxn00966), EC 4.1.3.40
   Chorismate → Pyruvate + 4-Hydroxybenzoate  (cytosol)
   Genes: peg.2951

2. Hydroxybenzoate octaprenyltransferase (rxn03893), EC 2.5.1.-
   4-Hydroxybenzoate + Farnesylfarnesylgeraniol → PPi + 3-Octaprenyl-4-hydroxybenzoate  (cytosol)
   Genes: INITIALGAPFILLING

3. Octaprenyl-hydroxybenzoate decarboxylase (rxn03393), EC 4.1.1.-
   H+ + 3-Octaprenyl-4-hydroxybenzoate → CO2 + 2-Octaprenylphenol  (cytosol)
   Genes: INITIALGAPFILLING

4. rxn03394, EC 1.14.13.-
   NADPH + O2 + H+ + 2-Octaprenylphenol → H2O + NADP + 2-Octaprenyl-6-hydroxyphenol  (cytosol)
   Genes: (peg.647) or (peg.3199)

5. 2-octaprenyl-6-hydroxyphenol methylase (rxn03395), EC 2.1.1.64
   S-Adenosyl-L-methionine + 2-Octaprenyl-6-hydroxyphenol ⇌ S-Adenosyl-homocysteine + H+ + 2-Octaprenyl-6-methoxyphenol  (cytosol)
   Genes: peg.2069

6. 3-demethylubiquinone-9 3-o-methyltransferase (rxn11946), EC 2.1.1.64
   S-Adenosyl-L-methionine + 2-Octaprenyl-3-methyl-5-hydroxy-6-methoxy-1,4-benzoquinone ⇌ S-Adenosyl-homocysteine + Ubiquinone-8  (cytosol)
   Genes: peg.2069

7. Chorismate hydroxymutase (rxn01258), EC 5.4.4.2
   Chorismate ⇌ Isochorismate  (cytosol)
   Genes: peg.3217

8. 2-succinyl-5-enolpyruvyl-6-hydroxy-3-cyclohexene-1-carboxylate (rxn11702), EC 2.2.1.9
   2-Oxoglutarate + H+ + Isochorismate → CO2 + 2-Succinyl-5-enolpyruvyl-6-hydroxy-3-cyclohexene-1-carboxylate  (cytosol)
   Genes: peg.555

9. 2-succinyl-6-hydroxy-2,4-cyclohexadiene-1-carboxylate synthase (rxn11703), EC 4.2.99.20
   2-Succinyl-5-enolpyruvyl-6-hydroxy-3-cyclohexene-1-carboxylate → Pyruvate + SHCHC  (cytosol)
   Genes: GAPFILLING

10. O-succinylbenzoate-CoA synthase (rxn02832), EC 4.2.1.-
   SHCHC → H2O + Succinylbenzoate  (cytosol)
   Genes: peg.553

11. O-Succinylbenzoate:CoA ligase (AMP-forming) (rxn02831), EC 6.2.1.26
   ATP + CoA + H+ + Succinylbenzoate → PPi + AMP + Succinylbenzoyl-CoA  (cytosol)
   Genes: peg.551

12. rxn05024, EC 4.1.3.36
   H+ + Succinylbenzoyl-CoA → H2O + 1,4-Dihydroxy-2-naphthoyl-CoA  (cytosol)
   Genes: peg.548

13. rxn05023, EC 3.1.2.-
   H2O + 1,4-Dihydroxy-2-naphthoyl-CoA → CoA + H+ + 1-4-Dihydroxy-2-naphthoate  (cytosol)
   Genes: peg.548

14. rxn04673, EC 2.5.1.-
   1-4-Dihydroxy-2-naphthoate + Phytyl diphosphate → CO2 + PPi + H+ + Demethylphylloquinone  (cytosol)
   Genes: peg.534

15. rxn04674, EC 2.1.1.-
   S-Adenosyl-L-methionine + Demethylphylloquinone → S-Adenosyl-homocysteine + H+ + Vitamin K1  (cytosol)
   Genes: peg.558

16. rxn03397, EC 2.1.1.-
   S-Adenosyl-L-methionine + 2-Octaprenyl-6-methoxy-1,4-benzoquinone → S-Adenosyl-homocysteine + H+ + 2-Octaprenyl-3-methyl-6-methoxy-1,4-benzoquinone  (cytosol)
   Genes: peg.558

17. 2-Octaprenyl-3-methyl-6-methoxy-1,4-benzoquinone ,NADPH2:oxygen (rxn04139), EC 1.14.13.-
   NADPH + O2 + 2-Octaprenyl-3-methyl-6-methoxy-1,4-benzoquinone → H2O + NADP + 2-Octaprenyl-3-methyl-5-hydroxy-6-methoxy-1,4-benzoquinone  (cytosol)
   Genes: GAPFILLING

Genes: peg.2951, peg.647, peg.3199, peg.3217, peg.555, peg.548, peg.534, peg.551, peg.558, peg.2069, peg.553, INITIALGAPFILLING, GAPFILLING